One subsystem of AGORA2 Escherichia coli HM65, a genome-scale metabolic model of Escherichia coli HM65, version 2.01: 3 reactions and 2 genes.

1. 3-oxoadipyl-CoA thiolase, EC 2.3.1.174
   CoA + 3-Oxoadipyl-CoA => Acetyl-CoA + Succinyl-CoA  (cytosol)

2. 1,2-dihydrodihydroxybenzoate dehydrogenase, EC 1.3.1.25
   cis-1,2-dihydroxycyclohexa-3,5-diene-1-carboxylate + NAD+ => Catechol + CO2 + H+ + NADH  (cytosol)
   Genes: WP_000347657.1

3. benzoylformate carboxy-lyase
   Benzoylformate + H+ <=> Benzaldehyde + CO2  (cytosol)
   Genes: HM65_RS01555

Genes: WP_000347657.1, HM65_RS01555

Subsystem: Benzoate degradation